GCA_025147325.1 (dienerlab/2026_strain_course): indole-3-acetate biosynthesis VI (bacteria)
Organism: an organism or community that the file does not name
9 reactions and 2 genes.

1. L-Aspartate:2-oxoglutarate aminotransferase (rxn00260_c0), EC 2.6.1.1, 2.6.1.57, 2.6.1.27
   2-Oxoglutarate + L-Aspartate ⇌ L-Glutamate + Oxaloacetate  (cytosol)
   Genes: CP102262_1_1088 or CP102262_1_1564

2. L-Tryptophan:2-oxoglutarate aminotransferase (rxn00483_c0), EC 2.6.1.1, 2.6.1.57, 2.6.1.27
   2-Oxoglutarate + L-Tryptophan ⇌ L-Glutamate + Indolepyruvate  (cytosol)
   Genes: CP102262_1_1088 or CP102262_1_1564

3. L-Phenylalanine:2-oxoglutarate aminotransferase (rxn00493_c0), EC 2.6.1.1, 2.6.1.57, 2.6.1.27
   2-Oxoglutarate + L-Phenylalanine ⇌ L-Glutamate + Phenylpyruvate  (cytosol)
   Genes: CP102262_1_1088 or CP102262_1_1564

4. L-Tyrosine:2-oxoglutarate aminotransferase (rxn00527_c0), EC 2.6.1.1, 2.6.1.57, 2.6.1.27
   2-Oxoglutarate + L-Tyrosine ⇌ L-Glutamate + p-hydroxyphenylpyruvate  (cytosol)
   Genes: CP102262_1_1088 or CP102262_1_1564

5. L-Cysteine:2-oxoglutarate aminotransferase (rxn00647_c0), EC 2.6.1.1, 2.6.1.57, 2.6.1.27
   2-Oxoglutarate + L-Cysteine ⇌ L-Glutamate + Mercaptopyruvate  (cytosol)
   Genes: CP102262_1_1088 or CP102262_1_1564

6. L-Cysteate:2-oxoglutarate aminotransferase (rxn01757_c0), EC 2.6.1.1, 2.6.1.57, 2.6.1.27
   2-Oxoglutarate + L-Cysteate ⇌ L-Glutamate + 3-Sulfopyruvate  (cytosol)
   Genes: CP102262_1_1088 or CP102262_1_1564

7. 3-Sulfino-L-alanine:2-oxoglutarate aminotransferase (rxn01906_c0), EC 2.6.1.1, 2.6.1.57, 2.6.1.27
   2-Oxoglutarate + 3-Sulfinoalanine ⇌ L-Glutamate + 3-Sulfinopyruvate  (cytosol)
   Genes: CP102262_1_1088 or CP102262_1_1564

8. 5-Hydroxy-L-tryptophan:2-oxoglutarate aminotransferase (rxn01947_c0), EC 2.6.1.1, 2.6.1.57, 2.6.1.27
   2-Oxoglutarate + 5-Hydroxy-L-tryptophan ⇌ L-Glutamate + 5-Hydroxyindolepyruvate  (cytosol)
   Genes: CP102262_1_1088 or CP102262_1_1564

9. L-erythro-4-Hydroxyglutamate:2-oxoglutarate aminotransferase (rxn15507_c0), EC 2.6.1.1, 2.6.1.57, 2.6.1.27
   2-Oxoglutarate + (2S,4R)-2-amino-4-hydroxypentanedioate ⇌ L-Glutamate + (2R)-2-hydroxy-4-oxopentanedioate  (cytosol)
   Genes: CP102262_1_1088 or CP102262_1_1564